# Nucleotide metabolism - Paralysiella testudinis
KEGG pathway ptes01232
Organism: Paralysiella testudinis (Prokaryotes > Bacteria > Betaproteobacteria > Paralysiella)
Projected from a reference pathway through KEGG orthologs, so not all of it need apply to this organism.
Class: Pathway map

Deoxyribonucleotide biosynthesis, ADP/GDP/CDP/UDP => dATP/dGTP/dCTP/dUTP (module M00053, complete in this genome):
1) ADP => dADP. dADP + Thioredoxin disulfide + H2O <=> Thioredoxin + ADP (R02017, EC 1.17.4.1). Catalysed by ribonucleoside-diphosphate reductase alpha chain: nrdA (JQU52_11580); ribonucleoside-diphosphate reductase beta chain: nrdB (JQU52_11590).
2) dADP <=> dATP. ATP + dADP <=> ADP + dATP (R01137, EC 2.7.4.6). Catalysed by nucleoside-diphosphate kinase: ndk (JQU52_13075).
3) New starting compound: GDP => dGDP. dGDP + Thioredoxin disulfide + H2O <=> GDP + Thioredoxin (R02019, EC 1.17.4.1). Catalysed by ribonucleoside-diphosphate reductase alpha chain: nrdA; ribonucleoside-diphosphate reductase beta chain: nrdB.
4) dGDP <=> dGTP. ATP + dGDP <=> ADP + dGTP (R01857, EC 2.7.4.6). Catalysed by nucleoside-diphosphate kinase: ndk.
5) New starting compound: CDP => dCDP. dCDP + Thioredoxin disulfide + H2O <=> Thioredoxin + CDP (R02024, EC 1.17.4.1). Catalysed by ribonucleoside-diphosphate reductase alpha chain: nrdA; ribonucleoside-diphosphate reductase beta chain: nrdB.
6) dCDP <=> dCTP. ATP + dCDP <=> ADP + dCTP (R02326, EC 2.7.4.6). Catalysed by nucleoside-diphosphate kinase: ndk.
7) New starting compound: UDP <=> dUDP. dUDP + Thioredoxin disulfide + H2O <=> Thioredoxin + UDP (R02018, EC 1.17.4.1). Catalysed by ribonucleoside-diphosphate reductase alpha chain: nrdA; ribonucleoside-diphosphate reductase beta chain: nrdB.
8) dUDP <=> dUTP. ATP + dUDP <=> ADP + dUTP (R02331, EC 2.7.4.6). Catalysed by nucleoside-diphosphate kinase: ndk.

Pyrimidine deoxyribonucleotide biosynthesis, UDP => dTTP (module M00938, complete in this genome):
1) UDP <=> dUDP. Reaction R02018 (nrdA, nrdB), as in step 7 of module M00053.
2) dUDP <=> dUTP. Reaction R02331 (ndk), as in step 8 of module M00053.
3) dUTP => dUMP. dUTP + H2O <=> dUMP + Diphosphate (R02100, EC 3.6.1.23). Catalysed by dUTP diphosphatase: dut (JQU52_11000).
4) dUMP => dTMP. dUMP + 5,10-Methylenetetrahydrofolate <=> Dihydrofolate + dTMP (R02101, EC 2.1.1.45). Catalysed by thymidylate synthase: JQU52_09750.
5) dTMP => dTDP. ATP + dTMP <=> ADP + dTDP (R02094, EC 2.7.4.9). Catalysed by dTMP kinase: JQU52_08320.
6) dTDP <=> dTTP. ATP + dTDP <=> ADP + dTTP (R02093, EC 2.7.4.6). Catalysed by nucleoside-diphosphate kinase: ndk.

Guanine ribonucleotide biosynthesis, IMP => GDP,GTP (module M00050, complete in this genome):
1) IMP => Xanthosine 5'-phosphate. IMP + NAD+ + H2O <=> Xanthosine 5'-phosphate + NADH + H+ (R01130, EC 1.1.1.205). Catalysed by IMP dehydrogenase: guaB (JQU52_14400).
2) Xanthosine 5'-phosphate => GMP. ATP + Xanthosine 5'-phosphate + Ammonia <=> AMP + Diphosphate + GMP (R01230, EC 6.3.5.2). Catalysed by GMP synthase (glutamine-hydrolysing): guaA (JQU52_11455). Alternatively: ATP + Xanthosine 5'-phosphate + L-Glutamine + H2O <=> AMP + Diphosphate + GMP + L-Glutamate (R01231, EC 6.3.5.2). Catalysed by GMP synthase (glutamine-hydrolysing): guaA.
3) GMP <=> GDP. ATP + GMP <=> ADP + GDP (R00332, EC 2.7.4.8). Catalysed by guanylate kinase: gmk (JQU52_08375).
4) GDP <=> GTP. ATP + GDP <=> ADP + GTP (R00330, EC 2.7.4.6). Catalysed by nucleoside-diphosphate kinase: ndk.

Pyrimidine ribonucleotide biosynthesis, UMP => UDP/UTP,CDP/CTP (module M00052, complete in this genome):
1) UMP <=> UDP. ATP + UMP <=> ADP + UDP (R00158, EC 2.7.4.22). Catalysed by uridylate kinase: JQU52_04205.
2) UDP <=> UTP. ATP + UDP <=> ADP + UTP (R00156, EC 2.7.4.6). Catalysed by nucleoside-diphosphate kinase: ndk.
3) UTP => CTP. ATP + UTP + Ammonia <=> ADP + Orthophosphate + CTP (R00571, EC 6.3.4.2). Catalysed by CTP synthase: JQU52_08380. Alternatively: ATP + UTP + L-Glutamine + H2O <=> ADP + Orthophosphate + CTP + L-Glutamate (R00573, EC 6.3.4.2). Catalysed by CTP synthase: JQU52_08380.
4) CTP <=> CDP. ATP + CDP <=> ADP + CTP (R00570, EC 2.7.4.6). Catalysed by nucleoside-diphosphate kinase: ndk.

Adenine ribonucleotide biosynthesis, IMP => ADP,ATP (module M00049, complete in this genome):
1) IMP => N6-(1,2-Dicarboxyethyl)-AMP. GTP + IMP + L-Aspartate <=> GDP + Orthophosphate + N6-(1,2-Dicarboxyethyl)-AMP (R01135, EC 6.3.4.4). Catalysed by adenylosuccinate synthase: JQU52_11660.
2) N6-(1,2-Dicarboxyethyl)-AMP => AMP. N6-(1,2-Dicarboxyethyl)-AMP <=> Fumarate + AMP (R01083, EC 4.3.2.2). Catalysed by adenylosuccinate lyase: purB (JQU52_02375).
3) AMP <=> ADP. ATP + AMP <=> 2 ADP (R00127, EC 2.7.4.3). Catalysed by adenylate kinase: adk (JQU52_13185).
4) ADP <=> ATP. ATP + NDP <=> ADP + Nucleoside triphosphate (R00331, EC 2.7.4.6). Catalysed by nucleoside-diphosphate kinase: ndk.

Adenine ribonucleotide degradation, AMP => Urate (module M00958, partly present):
1) AMP => IMP. Reaction R00181. No gene is listed for this step.
2) IMP => Inosine. IMP + H2O <=> Inosine + Orthophosphate (R01126, EC 3.1.3.5). Catalysed by 5'-nucleotidase: JQU52_02440; 5'/3'-nucleotidase: surE (JQU52_12875).
3) From the substrate of step 1: AMP => Adenosine. AMP + H2O <=> Adenosine + Orthophosphate (R00183, EC 3.1.3.5). Catalysed by 5'-nucleotidase: JQU52_02440; 5'/3'-nucleotidase: surE.
4) Adenosine => Inosine. Adenosine + H2O <=> Inosine + Ammonia (R01560, EC 3.5.4.4). Catalysed by purine-nucleoside/S-methyl-5'-thioadenosine phosphorylase / adenosine deaminase: pgeF (JQU52_06560).
5) Inosine <=> Hypoxanthine. Inosine + Orthophosphate <=> Hypoxanthine + alpha-D-Ribose 1-phosphate (R01863, EC 2.4.2.1). Catalysed by purine-nucleoside/S-methyl-5'-thioadenosine phosphorylase / adenosine deaminase: pgeF.
6) Hypoxanthine => Xanthine. Reaction R01768 or R01769. No gene is listed for this step.
7) Xanthine => Urate. Reaction R02103 or R02107. No gene is listed for this step.

Guanine ribonucleotide degradation, GMP => Urate (module M00959, partly present):
1) GMP => Guanosine. GMP + H2O <=> Guanosine + Orthophosphate (R01227, EC 3.1.3.5). Catalysed by 5'-nucleotidase: JQU52_02440; 5'/3'-nucleotidase: surE.
2) Guanosine <=> Guanine. Guanosine + Orthophosphate <=> Guanine + alpha-D-Ribose 1-phosphate (R02147, EC 2.4.2.1). Catalysed by purine-nucleoside/S-methyl-5'-thioadenosine phosphorylase / adenosine deaminase: pgeF.
3) Guanine => Xanthine. Reaction R01676. No gene is listed for this step.
4) Xanthine => Urate. Reaction R02103 or R02107. No gene is listed for this step.

Further reactions:
* Adenine <=> AMP. AMP + Diphosphate <=> Adenine + 5-Phospho-alpha-D-ribose 1-diphosphate (R00190, EC 2.4.2.7). Catalysed by adenine phosphoribosyltransferase: JQU52_06110.
* Hypoxanthine => IMP. IMP + Diphosphate <=> Hypoxanthine + 5-Phospho-alpha-D-ribose 1-diphosphate (R01132, EC 2.4.2.8). Catalysed by hypoxanthine phosphoribosyltransferase: JQU52_03435.
* dGTP => Deoxyguanosine. dGTP + H2O <=> Deoxyguanosine + Triphosphate (R01856, EC 3.1.5.1). Catalysed by dGTPase: JQU52_06780.
* dGMP => Deoxyguanosine. dGMP + H2O <=> Deoxyguanosine + Orthophosphate (R01968, EC 3.1.3.5). Catalysed by 5'-nucleotidase: JQU52_02440; 5'/3'-nucleotidase: surE.
* Guanine => GMP. GMP + Diphosphate <=> Guanine + 5-Phospho-alpha-D-ribose 1-diphosphate (R01229, EC 2.4.2.8). Catalysed by hypoxanthine phosphoribosyltransferase: JQU52_03435.
* dGMP <=> dGDP. ATP + dGMP <=> ADP + dGDP (R02090, EC 2.7.4.8). Catalysed by guanylate kinase: gmk.
* Uracil => UMP. UMP + Diphosphate <=> Uracil + 5-Phospho-alpha-D-ribose 1-diphosphate (R00966, EC 2.4.2.9). Catalysed by uracil phosphoribosyltransferase: upp (JQU52_05380).
* UMP => Uridine. UMP + H2O <=> Uridine + Orthophosphate (R00963, EC 3.1.3.5). Catalysed by 5'-nucleotidase: JQU52_02440; 5'/3'-nucleotidase: surE.
* CMP => Cytidine. CMP + H2O <=> Cytidine + Orthophosphate (R00511, EC 3.1.3.5). Catalysed by 5'-nucleotidase: JQU52_02440; 5'/3'-nucleotidase: surE.
* CMP <=> CDP. ATP + CMP <=> ADP + CDP (R00512, EC 2.7.4.25). Catalysed by CMP/dCMP kinase: JQU52_13095.
* dUMP => dUDP. ATP + dUMP <=> ADP + dUDP (R02098, EC 2.7.4.9). Catalysed by dTMP kinase: JQU52_08320.
* dUMP => Deoxyuridine. dUMP + H2O <=> Deoxyuridine + Orthophosphate (R02102, EC 3.1.3.5). Catalysed by 5'-nucleotidase: JQU52_02440; 5'/3'-nucleotidase: surE.
* dCMP => Deoxycytidine. dCMP + H2O <=> Deoxycytidine + Orthophosphate (R01664, EC 3.1.3.5). Catalysed by 5'-nucleotidase: JQU52_02440; 5'/3'-nucleotidase: surE.
* dCMP <=> dCDP. ATP + dCMP <=> ADP + dCDP (R01665, EC 2.7.4.25). Catalysed by CMP/dCMP kinase: JQU52_13095.
* dCTP => dUTP. dCTP + H2O <=> dUTP + Ammonia (R02325, EC 3.5.4.13). Catalysed by dCTP deaminase: JQU52_04735.
* dTMP => Thymidine. dTMP + H2O <=> Thymidine + Orthophosphate (R01569, EC 3.1.3.5). Catalysed by 5'-nucleotidase: JQU52_02440; 5'/3'-nucleotidase: surE.
* dTTP => dTMP. dTTP + H2O <=> dTMP + Diphosphate (R11323, EC 3.6.1.-). Catalysed by nucleoside triphosphate pyrophosphatase: maf (JQU52_02165).
* Adenosine <=> Adenine. Adenosine + Orthophosphate <=> Adenine + alpha-D-Ribose 1-phosphate (R01561, EC 2.4.2.1). Catalysed by purine-nucleoside/S-methyl-5'-thioadenosine phosphorylase / adenosine deaminase: pgeF.
* Xanthine => Xanthosine 5'-phosphate. Xanthosine 5'-phosphate + Diphosphate <=> Xanthine + 5-Phospho-alpha-D-ribose 1-diphosphate (R02142, EC 2.4.2.8). Catalysed by hypoxanthine phosphoribosyltransferase: JQU52_03435.
* Xanthosine 5'-phosphate => Xanthosine. Xanthosine 5'-phosphate + H2O <=> Xanthosine + Orthophosphate (R02719, EC 3.1.3.5). Catalysed by 5'-nucleotidase: JQU52_02440; 5'/3'-nucleotidase: surE.
* UTP => UMP. UTP + H2O <=> UMP + Diphosphate (R00662, EC 3.6.1.-). Catalysed by nucleoside triphosphate pyrophosphatase: maf.
* CTP => CMP. CTP + H2O <=> CMP + Diphosphate (R00515, EC 3.6.1.-). Catalysed by nucleoside triphosphate pyrophosphatase: maf.
* XTP => Xanthosine 5'-phosphate. XTP + H2O <=> Xanthosine 5'-phosphate + Diphosphate (R02720, EC 3.6.1.66). Catalysed by XTP/dITP diphosphohydrolase: rdgB (JQU52_04675).
* dIDP <=> dITP. ATP + dIDP <=> ADP + dITP (R03530, EC 2.7.4.6). Catalysed by nucleoside-diphosphate kinase: ndk.
* dITP => 2'-Deoxyinosine 5'-phosphate. dITP + H2O <=> 2'-Deoxyinosine 5'-phosphate + Diphosphate (R03531, EC 3.6.1.66). Catalysed by XTP/dITP diphosphohydrolase: rdgB.
* 2'-Deoxyinosine 5'-phosphate => Deoxyinosine. 2'-Deoxyinosine 5'-phosphate + H2O <=> Deoxyinosine + Orthophosphate (R12958, EC 3.1.3.5). Catalysed by 5'-nucleotidase: JQU52_02440; 5'/3'-nucleotidase: surE.
* IDP <=> ITP. ATP + IDP <=> ADP + ITP (R00722, EC 2.7.4.6). Catalysed by nucleoside-diphosphate kinase: ndk.
* dAMP <=> dADP. ATP + dAMP <=> ADP + dADP (R01547, EC 2.7.4.3). Catalysed by adenylate kinase: adk.
* dAMP => Deoxyadenosine. dAMP + H2O <=> Deoxyadenosine + Orthophosphate (R02088, EC 3.1.3.5). Catalysed by 5'-nucleotidase: JQU52_02440; 5'/3'-nucleotidase: surE.

Modules complete in this genome:
* Adenine ribonucleotide biosynthesis, IMP => ADP,ATP (M00049)
* Guanine ribonucleotide biosynthesis, IMP => GDP,GTP (M00050)
* Pyrimidine ribonucleotide biosynthesis, UMP => UDP/UTP,CDP/CTP (M00052)
* Deoxyribonucleotide biosynthesis, ADP/GDP/CDP/UDP => dATP/dGTP/dCTP/dUTP (M00053)
* Pyrimidine deoxyribonucleotide biosynthesis, UDP => dTTP (M00938)
